Alanine, aspartate and glutamate metabolism in Pseudomonas aeruginosa B136-33
Subsystem of Path2Models BMID000000142594, a genome-scale metabolic model of Pseudomonas aeruginosa B136-33. It holds 27 reactions and 38 genes.
The model assigns no subsystems; reactions are grouped by the KEGG pathway of their KEGG reaction, so a group may be only a fragment of its pathway. Arrows are two-way because the pipeline did not curate directions.

reaction | equation | compartment | EC | gene rule | PMID
5-phosphoribosylamine:diphosphate phospho-alpha-D-ribosyltransferase (glutamate-amidating) | H2O + L-glutamine zwitterion + 5-phosphoribosyl diphosphate <=> diphosphate(3-) + 5-phosphonato-D-ribosylaminium(1-) + L-glutamate | intracellular | 2.4.2.14 | G655_09255 | -
hydrogen-carbonate:L-glutamine amido-ligase (ADP-forming, carbamate-phosphorylating) | H2O + 2 ATP + L-glutamine zwitterion + bicarbonate <=> 2 H(+) + carbamoyl phosphate(2-) + 2 ADP + L-glutamate + phosphate | intracellular | 6.3.5.5 | G655_25060 or G655_25070 | -
carbamoyl-phosphate:L-aspartate carbamoyltransferase | H(+) + N-carbamoyl-L-aspartate(2-) + phosphate <=> carbamoyl phosphate(2-) + L-aspartate(1-) | intracellular | 2.1.3.2 | G655_02050 | -
IMP:L-aspartate ligase (GDP-forming) | H(+) + IMP(2-) + L-aspartate(1-) + GTP <=> 2 H(+) + GDP(2-) + N(6)-(1,2-dicarboxylatoethyl)-AMP(4-) + phosphate | intracellular | 6.3.4.4 | G655_26035 | -
N6-(1,2-dicarboxyethyl)AMP AMP-lyase (fumarate-forming) | AMP + fumarate(2-) <=> N(6)-(1,2-dicarboxylatoethyl)-AMP(4-) | intracellular | 4.3.2.2 | G655_07215 or G655_07220 or G655_11855 | -
L-aspartate:L-glutamine amido-ligase (AMP-forming) | H2O + ATP + L-glutamine zwitterion + L-aspartate(1-) <=> H(+) + diphosphate(3-) + AMP + L-asparagine zwitterion + L-glutamate | intracellular | 6.3.5.4 | G655_00270 or G655_07420 or G655_14680 or G655_13780 or G655_18480 or G655_02240 or G655_26525 or G655_26530 | -
L-Asparagine amidohydrolase | NH4(+) + L-aspartate(1-) <=> L-asparagine zwitterion + H2O | intracellular | 3.5.1.1, 3.5.1.38, 3.5.5.4 | G655_13780 or G655_18480 or G655_00270 or G655_07420 or G655_14680 | -
L-aspartate:ammonia ligase (AMP-forming) | H(+) + diphosphate(3-) + AMP + L-asparagine zwitterion <=> NH4(+) + ATP + L-aspartate(1-) | intracellular | 6.3.1.1, 6.3.5.4 | G655_00270 or G655_07420 or G655_13780 or G655_14680 or G655_18480 | -
L-Aspartic acid:oxygen oxidoreductase (deaminating) | H2O + dioxygen + L-aspartate(1-) <=> NH4(+) + hydrogen peroxide + oxaloacetate | intracellular | 1.4.3.15, 1.4.3.16, 1.4.3.2 | G655_21560 | -
L-Aspartate ammonia-lyase | NH4(+) + fumarate(2-) <=> L-aspartate(1-) | intracellular | 3.5.1.38, 4.3.1.1 | G655_28550 or G655_18480 | -
L-Citrulline:L-aspartate ligase (AMP-forming) | H(+) + diphosphate(3-) + AMP + (N(omega)-L-arginino)succinate(1-) <=> L-citrulline zwitterion + ATP + L-aspartate(1-) | intracellular | 6.3.4.5 | G655_07175 | -
L-alanine:oxaloacetate aminotransferase | pyruvate + L-aspartate(1-) <=> L-alanine zwitterion + oxaloacetate | intracellular | 2.6.1.12 | G655_10665 | -
L-Alanine:2-oxoglutarate aminotransferase | pyruvate + L-glutamate <=> 2-oxoglutarate + L-alanine zwitterion | intracellular | 2.6.1.2 | G655_10665 | -
L-Glutamate:NADP+ oxidoreductase (transaminating) | H(+) + 2-oxoglutarate + L-glutamine zwitterion + NADPH <=> NADP(+) + 2 L-glutamate | intracellular | 1.4.1.13 | G655_02240 or G655_26525 or G655_26530 or G655_09460 or G655_24175 or G655_00270 or G655_07420 or G655_14680 | -
L-glutamate:NAD+ oxidoreductase (transaminating) | H(+) + NADH(2-) + 2-oxoglutarate + L-glutamine zwitterion <=> NAD(+) + 2 L-glutamate | intracellular | 1.4.1.14 | G655_02240 or G655_26525 or G655_26530 or G655_09460 or G655_24175 or G655_00270 or G655_07420 or G655_14680 | -
L-glutamate:NAD+ oxidoreductase (deaminating) | H2O + NAD(+) + L-glutamate <=> H(+) + NADH(2-) + NH4(+) + 2-oxoglutarate | intracellular | 1.4.1.2, 1.4.1.3, 1.4.1.4 | G655_09460 or G655_24175 or G655_02240 or G655_26525 or G655_26530 | -
L-Glutamate:NADP+ oxidoreductase (deaminating) | H2O + NADP(+) + L-glutamate <=> H(+) + NH4(+) + 2-oxoglutarate + NADPH | intracellular | 1.4.1.13, 1.4.1.2, 1.4.1.3, 1.4.1.4 | G655_24175 or G655_02240 or G655_09460 or G655_26525 or G655_26530 | -
L-Aspartate:2-oxoglutarate aminotransferase | oxaloacetate + L-glutamate <=> 2-oxoglutarate + L-aspartate(1-) | intracellular | 2.6.1.1 | G655_10665 | -
L-Glutamate:ammonia ligase (ADP-forming) | H(+) + L-glutamine zwitterion + ADP + phosphate <=> NH4(+) + ATP + L-glutamate | intracellular | 6.3.1.2 | G655_01490 or G655_01500 or G655_07980 or G655_14905 or G655_17385 or G655_26945 or G655_28950 or G655_29025 or G655_17020 or G655_18480 | -
L-Glutamine amidohydrolase | H2O + L-glutamine zwitterion <=> NH4(+) + L-glutamate | intracellular | 1.4.1.13, 1.4.7.1, 3.5.1.2, 3.5.1.38, 4.3.3.6, 6.3.5.4, 6.3.5.5 | G655_17020 or G655_18480 or G655_01490 or G655_01500 or G655_07980 or G655_14905 or G655_17385 or G655_26945 or G655_28950 or G655_29025 | -
(S)-1-pyrroline-5-carboxylate:NAD+ oxidoreductase | 2 H2O + (S)-1-pyrroline-5-carboxylate + NAD(+) <=> H(+) + NADH(2-) + L-glutamate | intracellular | 1.5.1.-, 1.5.1.12 | G655_21455 | -
(S)-1-pyrroline-5-carboxylate:NADP+ oxidoreductase | 2 H2O + (S)-1-pyrroline-5-carboxylate + NADP(+) <=> H(+) + NADPH + L-glutamate | intracellular | 1.5.1.12 | G655_21455 | -
L-glutamine:D-fructose-6-phosphate isomerase (deaminating) | L-glutamine zwitterion + beta-D-fructofuranose 6-phosphate(2-) <=> 2-ammonio-2-deoxy-D-glucopyranose 6-phosphate(1-) + L-glutamate | intracellular | 2.6.1.16 | G655_05995 or G655_29160 or G655_19210 or G655_19615 | -
L-Alanine:NAD+ oxidoreductase (deaminating) | H2O + L-alanine zwitterion + NAD(+) <=> H(+) + NADH(2-) + NH4(+) + pyruvate | intracellular | 1.4.1.1 | G655_10665 | -
Carbon-dioxide:ammonia ligase (ADP-forming,carbamate-phosphorylating) | 3 H(+) + carbamoyl phosphate(2-) + 2 ADP + phosphate <=> CO(2) + NH4(+) + H2O + 2 ATP | intracellular | 6.3.4.16 | G655_27225 | -
L-Alanine:glyoxylate aminotransferase | pyruvate + glycine <=> L-alanine zwitterion + glyoxylate | intracellular | 2.6.1.44 | G655_10665 | -
2-(Nomega-L-arginino)succinate arginine-lyase (fumarate-forming) | L-argininium(1+) + fumarate(2-) <=> (N(omega)-L-arginino)succinate(1-) | intracellular | 4.3.2.1 | G655_27700 | -